One subsystem of 40518.0 (lanl/friendlyNets), a genome-scale metabolic model of Ruminococcus bromii: 14 reactions and 16 genes.
The model file names no subsystems; reactions are grouped by the subsystem or pathway that their identifiers have in BiGG, VMH, KEGG or MetaCyc, so a group may be only a fragment of its pathway.

1. acetyl-CoA:L-serine O-acetyltransferase, EC 2.3.1.30
   Acetyl-CoA + L-Serine -> CoA + O-Acetyl-L-serine  (cytosol)
   Genes: epsC or WP_021882901.1

2. O3-acetyl-L-serine:hydrogen-sulfide 2-amino-2-carboxyethyltransferase, EC 2.5.1.47, 2.5.1.65
   H2S + O-Acetyl-L-serine -> Acetate + L-Cysteine  (cytosol)
   Genes: WP_021883372.1

3. L-Cysteine:2-oxoglutarate aminotransferase, EC 2.6.1.1, 2.6.1.3
   2-Oxoglutarate + L-Cysteine <-> Mercaptopyruvate + L-Glutamate  (cytosol)
   Genes: WP_117886389.1 or WP_242961736.1 or WP_117886002.1

4. O-Succinyl-L-homoserine succinate-lyase (adding cysteine), EC 2.5.1.48, 4.2.99.9
   L-Cysteine + O-Succinyl-L-homoserine <-> (2R)-2-azaniumyl-4-{[(2R)-2-azaniumyl-2-carboxylatoethyl]sulfanyl}butanoate + Succinate + H+  (cytosol)
   Genes: QDF94_RS05155 or WP_270204196.1 or WP_117886968.1

5. Methylthioadenosine methylthioribohydrolase, EC 3.2.2.16, 3.2.2.9
   5-Methylthioadenosine + H2O <-> Adenine + 5-Methylthio-D-ribose  (cytosol)
   Genes: (WP_117522539.1 or WP_117886142.1) and (WP_117522539.1 or WP_117886142.1)

6. S-Adenosyl-L-homocysteine homocysteinylribohydrolase, EC 3.2.2.9
   S-Adenosyl-homocysteine + H2O <-> Adenine + S-Ribosylhomocysteine  (cytosol)
   Genes: WP_117522539.1 or WP_117886142.1

7. O-acetyl-L-homoserine acetate-lyase (L-homocysteine forming)
   O-Acetyl-L-homoserine + H2S2O3 + trdrd -> Acetate + H+ + Sulfite + Homocysteine + trdox  (cytosol)
   Genes: QDF94_RS05155 or WP_270204196.1 or WP_117886968.1

8. 5-Methyltetrahydrofolate:L-homocysteine S-methyltransferase, EC 2.1.1.13
   Homocysteine + 5-Methyltetrahydrofolate <-> L-Methionine + Tetrahydrofolate  (cytosol)
   Genes: QDF94_RS04145 or WP_242990306.1

9. ATP:L-methionine S-adenosyltransferase, EC 2.5.1.6
   L-Methionine + H2O + ATP -> S-Adenosyl-L-methionine + Phosphate + PPi + H+  (cytosol)
   Genes: WP_117886187.1

10. L-methionine methanethiol-lyase (deaminating;2-oxobutanoate-forming), EC 4.4.1.11
   H2O + L-Methionine <-> MTTL + NH3 + 2-Oxobutyrate  (cytosol)
   Genes: WP_270204126.1

11. O-acetyl-L-homoserine:hydrogen sulfide S-(3-amino-3-carboxypropyl)transferase, EC 2.5.1.49, 4.2.99.10
   H2S + O-Acetyl-L-homoserine -> Acetate + Homocysteine  (cytosol)
   Genes: QDF94_RS05155 or WP_270204196.1 or WP_117886968.1

12. Succinyl-CoA:L-homoserine O-succinyltransferase, EC 2.3.1.46
   Succinyl-CoA + L-Homoserine -> CoA + O-Succinyl-L-homoserine  (cytosol)
   Genes: metA

13. O4-succinyl-L-homoserine:hydrogen sulfide S-(3-amino-3-carboxypropyl)transferase, EC 2.5.1.-, 2.5.1.48
   O-Succinyl-L-homoserine + H2S -> Succinate + Homocysteine  (cytosol)
   Genes: QDF94_RS05155 or WP_270204196.1 or WP_117886968.1

14. S-Adenosyl-L-homocysteine hydrolase, EC 3.3.1.1
   H2O + S-Adenosyl-homocysteine -> Homocysteine + Adenosine  (cytosol)

Subsystem: Cysteine and methionine metabolism